One subsystem of AGORA2 Escherichia coli MP021017 12, a genome-scale metabolic model of Escherichia coli MP021017 12, version 2.01: 17 reactions and 34 genes.

reaction | equation | compartment | EC | gene rule | PMID
2-Hydroxybutyrate:NAD+ Oxidoreductase | 2-Hydroxybutyrate + NAD+ ⇌ 2-Oxobutanoate + H+ + NADH | cytosol | 1.1.1.27 | ECMP02101712_RS05510 | -
2-Oxobutanoate formate lyase | 2-Oxobutanoate + CoA → Formate + Propanoyl-CoA | cytosol | 2.3.1.54 | (ECMP02101712_RS07900 or ECMP02101712_RS03730 or ECMP02101712_RS19220) or ECMP02101712_RS07900 | -
2-Methylcitrate Synthase | H2O + Oxaloacetate + Propanoyl-CoA → 2-methylcitrate(3-) + CoA + H+ | cytosol | 2.3.3.5 | (ECMP02101712_RS21570 or WP_001408386.1) or ECMP02101712_RS03445 | -
2-methylcitrate dehydratase | 2-methylcitrate(3-) → (Z)-but-2-ene-1,2,3-tricarboxylate + H2O | cytosol | 4.2.1.79 | WP_001408388.1 or ECMP02101712_RS21565 | -
2-methylisocitrate dehydratase | (Z)-but-2-ene-1,2,3-tricarboxylate + H2O → (2S,3R)-3-hydroxybutane-1,2,3-tricarboxylate | cytosol | 4.2.1.99 | - | -
methylisocitrate lyase | (2S,3R)-3-hydroxybutane-1,2,3-tricarboxylate ⇌ Pyruvate + Succinate | cytosol | 4.1.3.30 | ECMP02101712_RS21575 or WP_000052206.1 | -
Malonyl CoA pyruvate carboxytransferase | Malonyl-CoA + Pyruvate ⇌ Acetyl-CoA + Oxaloacetate | cytosol | - | WP_001692063.1 or ECMP02101712_RS02275 | -
S 2 Methyl 3 oxopropanoyl CoA pyruvate carboxyltransferase | (S)-methylmalonyl-CoA(5-) + Pyruvate ⇌ Oxaloacetate + Propanoyl-CoA | cytosol | - | ECMP02101712_RS02275 or WP_001692063.1 | -
Propanoyl-CoA:acetyl-CoA C-acyltransferase | choloyl-CoA(4-) + Propanoyl-CoA ⇌ 3alpha,7alpha,12alpha-trihydroxy-24-oxo-5beta-cholestan-26-oyl-CoA(4-) + CoA | cytosol | - | ECMP02101712_RS21520 or WP_001408403.1 | -
Phosphate acetyltransferase | phosphate + Propanoyl-CoA → CoA + Propanoyl phosphate | cytosol | 2.3.1.8 | WP_000086722.1 or ECMP02101712_RS12025 | -
Propionate kinase | ADP + Propanoyl phosphate ⇌ ATP + Propionate | cytosol | 2.7.2.1 | (ECMP02101712_RS12030 or WP_000095707.1 or ECMP02101712_RS07895) or ECMP02101712_RS07895 or ECMP02101712_RS07895 | -
Acetate Coenzyme A Ligase (ADP-Forming) | ATP + CoA + Propionate → ADP + phosphate + Propanoyl-CoA | cytosol | 6.2.1.13 | (WP_000078239.1 or ECMP02101712_RS03155) and (WP_000010276.1 or ECMP02101712_RS21560) | -
Acetyl Coenzyme A Synthase (Propionate) | ATP + CoA + Propionate → AMP + Propanoyl-CoA + Diphosphate | cytosol | 6.2.1.17 | ECMP02101712_RS21560 or WP_000010276.1 | -
3-Hydroxypropionate Dehydrogenase | 3-hydroxypropionate + NAD+ ⇌ H+ + 3-oxopropanoate + NADH | cytosol | 1.1.1.59 | ECMP02101712_RS15640 | -
3-Oxopropanoate:NADP+ oxidoreductase (decarboxylating, CoA-acetylating) | CoA + 3-oxopropanoate + NADP+ ⇌ H+ + Malonyl-CoA + NADPH | cytosol | - | WP_000799956.1 or ECMP02101712_RS06385 or WP_001410637.1 | -
Acetoacetyl Coenzyme A:Acetate Coa-Transferase | Acetoacetate + ATP + CoA → Acetoacetyl-CoA + AMP + Diphosphate | cytosol | 6.2.1.16 | (WP_032194537.1 or ECMP02101712_RS08560 or ECMP02101712_RS08555 or ECMP02101712_RS14275) and unknown gene | -
Methylmalonyl-CoA mutase | Succinyl-CoA ⇌ (R)-methylmalonyl-CoA(5-) | cytosol | 5.4.99.2 | ECMP02101712_RS09160 or WP_001687903.1 | -

Genes: ECMP02101712_RS05510, ECMP02101712_RS15640, WP_032194537.1, ECMP02101712_RS08560, ECMP02101712_RS08555, ECMP02101712_RS14275, WP_000078239.1, ECMP02101712_RS03155, WP_000010276.1, ECMP02101712_RS21560, WP_001692063.1, ECMP02101712_RS02275, WP_001408388.1, ECMP02101712_RS21565, ECMP02101712_RS21575, WP_000052206.1, ECMP02101712_RS21570, WP_001408386.1, ECMP02101712_RS03445, ECMP02101712_RS09160, WP_001687903.1, WP_000799956.1, ECMP02101712_RS06385, WP_001410637.1, ECMP02101712_RS07900, ECMP02101712_RS03730, ECMP02101712_RS19220, ECMP02101712_RS12030, WP_000095707.1, ECMP02101712_RS07895, ECMP02101712_RS21520, WP_001408403.1, WP_000086722.1, ECMP02101712_RS12025

Subsystem: Propanoate metabolism